Galactose metabolism in Gardnerella vaginalis
Subsystem of 2702.499 (emmamglass/bacterialvaginosis_interactions), a genome-scale metabolic model of Gardnerella vaginalis. It holds 4 reactions and 7 genes.
The model file names no subsystems; reactions are grouped by the subsystem or pathway that their identifiers have in BiGG, VMH, KEGG or MetaCyc, so a group may be only a fragment of its pathway.
The model names genes by KEGG entries, such as gvg:HMPREF0421_21097. These are probably homologs, not this organism's own genes.

- UDP-glucose + D-Galactose 1-phosphate <=> UDP-galactose + Glucose-1-phosphate in the cytosol. UDPglucose:alpha-D-galactose-1-phosphate uridylyltransferase (EC 2.7.7.12), encoded by gvg:HMPREF0421_21097.
- UDP-glucose <=> UDP-galactose in the cytosol. 4-epimerase (EC 5.1.3.2), encoded by con:TQ29_09885 or gva:HMPREF0424_1119.
- UDP-galactose <=> UDP-D-galacto-1,4-furanose in the cytosol. UDP-D-galactopyranose furanomutase (EC 5.4.99.9), encoded by gvg:HMPREF0421_20414 or lacy:A4V08_23345.
- Sucrose + H2O <=> D-Fructose + ALPHA-D-GLUCOSE in the cytosol. Sucrose Alpha-Glucohydrolase (EC 3.2.1.10, 3.2.1.20, 3.2.1.26), encoded by gvh:HMPREF9231_0082 or gwc:GWCH70_0704.